Model Exported from COBRA Toolbox (hongzhonglu/yeast_GEM_multi_omics_analysis): Pyrimidine metabolism
Organism: Saccharomyces cerevisiae S288C
49 reactions and 27 genes.

1. carbamoyl-phosphate synthase (glutamine-hydrolysing) (r_0250)
   2 ATP + bicarbonate + H2O + L-glutamine => 2 ADP + carbamoyl phosphate + 2 H+ + L-glutamate + phosphate  (cytoplasm)
   Genes: URA2 [YJL130C] and CPA2 [YJR109C] and CPA1 [YOR303W]

2. aspartate carbamoyltransferase (r_0214)
   carbamoyl phosphate + L-aspartate => H+ + N-carbamoyl-L-aspartate + phosphate  (cytoplasm)
   Genes: URA2 [YJL130C]

3. dihydroorotase (r_0349)
   (S)-dihydroorotate + H2O <=> H+ + N-carbamoyl-L-aspartate  (cytoplasm)
   Genes: URA4 [YLR420W]

4. dCMP deaminase (r_0326)
   dCMP + H+ + H2O <=> ammonium + dUMP  (cytoplasm)
   Genes: DCD1 [YHR144C]

5. thymidylate synthase (r_1045)
   5,10-methylenetetrahydrofolate + dUMP => dihydrofolic acid + dTMP  (cytoplasm)
   Genes: CDC21 [YOR074C]

6. uridylate kinase (dUMP) (r_1079)
   ATP + dUMP => ADP + dUDP  (cytoplasm)
   Genes: URA6 [YKL024C]

7. nucleoside diphosphate kinase (r_0803)
   ATP + dUDP <=> ADP + dUTP  (cytoplasm)
   Genes: YNK1 [YKL067W]

8. dUTP diphosphatase (r_0364)
   dUTP + H2O => diphosphate + dUMP + H+  (cytoplasm)
   Genes: HAM1 [YJR069C] or DUT1 [YBR252W]

9. 5'-nucleotidase (dUMP) (r_1618)
   dUMP + H2O => 2'-deoxyuridine + phosphate  (cytoplasm)

10. deoxyuridine kinase (ATP:deoxyuridine) (r_1734)
   2'-deoxyuridine + ATP => ADP + dUMP + H+  (cytoplasm)

11. deoxycytidine deaminase (r_0329)
   deoxycytidine + H+ + H2O => 2'-deoxyuridine + ammonium  (cytoplasm)
   Genes: CDD1 [YLR245C]

12. dihydoorotic acid dehydrogenase (r_0453)
   (S)-dihydroorotate + fumarate => orotate + succinate  (cytoplasm)
   Genes: URA1 [YKL216W]

13. orotate phosphoribosyltransferase (r_0820)
   diphosphate + orotidine 5'-(dihydrogen phosphate) <=> orotate + PRPP  (cytoplasm)
   Genes: URA5 [YML106W] or URA10 [YMR271C]

14. nucleoside diphosphate kinase (r_0799)
   ATP + dTDP => ADP + dTTP  (cytoplasm)
   Genes: YNK1 [YKL067W]

15. nucleoside-diphosphate kinase (ATP:UDP) (r_0811)
   ATP + UDP => ADP + UTP  (cytoplasm)
   Genes: YNK1 [YKL067W]

16. CTP synthase (NH3) (r_0307)
   ammonium + ATP + UTP => ADP + CTP + 2 H+ + phosphate  (cytoplasm)
   Genes: URA7 [YBL039C] or URA8 [YJR103W]

17. ribonucleoside-triphosphate reductase (CTP) (r_0971)
   CTP + H+ + TRX1 => dCTP + H2O + TRX1 disulphide  (cytoplasm)
   Genes: TRX2 [YGR209C]
   Note: alternative MetaNetX ID MNXR137378 (PR #220) | model.S(601,742) curated (PR #222)

18. ribonucleoside-triphosphate reductase (UTP) (r_0973)
   H+ + UTP + TRX1 => dUTP + H2O + TRX1 disulphide  (cytoplasm)
   Genes: TRX2 [YGR209C]
   Note: alternative MetaNetX ID MNXR137379 (PR #220) | model.S(601,744) curated (PR #222)

19. orotidine-5'-phosphate decarboxylase (r_0821)
   H+ + orotidine 5'-(dihydrogen phosphate) => CO2 + UMP  (cytoplasm)
   Genes: URA3 [YEL021W]

20. UMP kinase (r_1072)
   ATP + UMP => ADP + UDP  (cytoplasm)
   Genes: URA6 [YKL024C]

21. ribonucleotide reductase (r_0977)
   CDP + H+ + TRX1 => dCDP + H2O + TRX1 disulphide  (cytoplasm)
   Genes: RNR1 [YER070W] or RNR4 [YGR180C] or RNR3 [YIL066C] or RNR2 [YJL026W]
   Note: alternative MetaNetX ID MNXR137339 (PR #220) | model.S(607,748) curated (PR #222)

22. UMP kinase (r_1073)
   ATP + UMP => ADP + UDP  (cytoplasm)
   Genes: URA6 [YKL024C]

23. uridylate kinase (dUMP) (r_1080)
   ATP + dUMP => ADP + dUDP  (cytoplasm)
   Genes: URA6 [YKL024C]

24. CMP nucleosidase (r_1690)
   CMP + H2O => cytosine + ribose-5-phosphate  (cytoplasm)

25. cytosine deaminase (r_0318)
   cytosine + H+ + H2O => ammonium + uracil  (cytoplasm)
   Genes: FCY1 [YPR062W]

26. yUMP synthetase (r_1095)
   ribose-5-phosphate + uracil <=> H2O + pseudouridine 5'-phosphate  (cytoplasm)
   Genes: DEG1 [YFL001W] or PUS2 [YGL063W] or PUS4 [YNL292W] or PUS1 [YPL212C]

27. pyrimidine-nucleoside phosphorylase (uracil) (r_2031)
   phosphate + uridine <=> alpha-D-ribose 1-phosphate(2-) + uracil  (cytoplasm)

28. cytidylate kinase (CMP) (r_1703)
   ATP + CMP => ADP + CDP  (cytoplasm)
   Genes: URA6 [YKL024C]

29. nucleoside diphosphate kinase (r_0795)
   ATP + CDP => ADP + CTP  (cytoplasm)
   Genes: YNK1 [YKL067W]

30. ribonucleotide reductase (r_0976)
   CDP + H+ + TRX1 => dCDP + H2O + TRX1 disulphide  (cytoplasm)
   Genes: RNR1 [YER070W] or RNR4 [YGR180C] or RNR3 [YIL066C] or RNR2 [YJL026W]
   Note: alternative MetaNetX ID MNXR137339 (PR #220) | model.S(601,747) curated (PR #222)

31. nucleoside diphosphate kinase (r_0797)
   ATP + dCDP => ADP + dCTP  (cytoplasm)
   Genes: YNK1 [YKL067W]

32. cytidylate kinase (dCMP) (r_1704)
   ATP + dCMP <=> ADP + dCDP  (cytoplasm)
   Genes: URA6 [YKL024C]

33. alkaline phosphatase (r_4357)
   H2O + uridine 2'-phosphate => phosphate + uridine  (cytoplasm)

34. Uridine 3'-monophosphate phosphohydrolase (r_4359)
   H2O + 3'-UMP => phosphate + uridine  (cytoplasm)

35. alkaline phosphatase (r_4370)
   H2O + cytidine 2'-phosphate => cytidine + phosphate  (cytoplasm)

36. cytidine deaminase (r_0314)
   cytidine + H+ + H2O => ammonium + uridine  (cytoplasm)
   Genes: CDD1 [YLR245C]

37. deoxynucleotide 3'-phosphatase (r_4413)
   H2O + thymidine 3'-monophosphate => phosphate + thymidine  (cytoplasm)

38. thymidine kinase (ATP:thymidine) (r_2074)
   ATP + thymidine => ADP + dTMP + H+  (cytoplasm)

39. nucleotide-specific phosphatase (thymidine 5'-monophosphate) (r_4436)
   H2O + thymidine 5'-monophosphate => phosphate + thymidine  (cytoplasm)
   Note: added after the Biolog update (PR #149); thymidine 5'-monophosphate_P Source

40. 5-methylcytosine deaminase (r_4764)
   H+ + H2O + 5-methylcytosine => ammonium + thymine  (cytoplasm)
   Genes: FCY1 [YPR062W]
   Note: New rxns from databases curation (PR #304)

41. nucleoside diphosphate kinase (r_4770)
   ATP + CDP => ADP + CTP  (cytoplasm)
   Genes: YNK1 [YKL067W]
   Note: New rxns from databases curation (PR #304)

42. nucleoside diphosphate kinase (r_4771)
   ATP + dADP => ADP + dATP  (cytoplasm)
   Genes: YNK1 [YKL067W]
   Note: New rxns from databases curation (PR #304)

43. nucleoside diphosphate kinase (r_4772)
   ATP + dCDP => ADP + dCTP  (cytoplasm)
   Genes: YNK1 [YKL067W]
   Note: New rxns from databases curation (PR #304)

44. nucleoside diphosphate kinase (r_4773)
   ATP + dGDP => ADP + dGTP  (cytoplasm)
   Genes: YNK1 [YKL067W]
   Note: New rxns from databases curation (PR #304)

45. nucleoside diphosphate kinase (r_4774)
   ATP + dTDP => ADP + dTTP  (cytoplasm)
   Genes: YNK1 [YKL067W]
   Note: New rxns from databases curation (PR #304)

46. nucleoside diphosphate kinase (r_4775)
   ATP + GDP => ADP + GTP  (cytoplasm)
   Genes: YNK1 [YKL067W]
   Note: New rxns from databases curation (PR #304)

47. nucleoside diphosphate kinase (r_4776)
   ATP + IDP => ADP + ITP  (cytoplasm)
   Genes: YNK1 [YKL067W]
   Note: New rxns from databases curation (PR #304)

48. nucleoside diphosphate kinase (r_4777)
   ATP + dIDP <=> ADP + dITP  (cytoplasm)
   Genes: YNK1 [YKL067W]
   Note: New rxns from databases curation (PR #304)

49. nucleoside diphosphate kinase (r_4778)
   ATP + dUDP <=> ADP + dUTP  (cytoplasm)
   Genes: YNK1 [YKL067W]
   Note: New rxns from databases curation (PR #304)